Pentose phosphate pathway in Collinsella ihuae GD8
Subsystem of AGORA2 Collinsella ihuae GD8, a genome-scale metabolic model of Collinsella ihuae GD8, version 2.01. It holds 15 reactions and 14 genes.

1. Deoxyribokinase, EC 2.7.1.15
   ATP + 2-deoxy-D-ribose -> 2-deoxy-D-ribose 5-phosphate(2-) + ADP + H+  (cytosol)
   Genes: BN3789_RS03050

2. 2-dehydro-3-deoxy-D-gluconate-6-phosphate, EC 4.1.2.14
   2-Dehydro-3-deoxy-D-gluconate 6-phosphate <-> Glyceraldehyde 3-phosphate + Pyruvate  (cytosol)
   Genes: BN3789_RS01375 or BN3789_RS05820

3. Transaldolase, EC 2.2.1.2
   Glyceraldehyde 3-phosphate + Sedoheptulose 7-phosphate <-> D-Erythrose 4-phosphate + D-Fructose 6-phosphate  (cytosol)
   Genes: BN3789_RS11185

4. Sedoheptulose 1,7-bisphosphate D-glyceraldehyde-3-phosphate-lyase, EC 4.1.2.13
   Sedoheptulose 1,7-bisphosphate <-> Dihydroxyacetone phosphate + D-Erythrose 4-phosphate  (cytosol)
   Genes: BN3789_RS08835

5. Transketolase, EC 2.2.1.1
   D-Erythrose 4-phosphate + D-xylulose 5-phosphate(2-) <-> D-Fructose 6-phosphate + Glyceraldehyde 3-phosphate  (cytosol)
   Genes: BN3789_RS11855 or BN3789_RS11850

6. Transketolase, EC 2.2.1.1
   alpha-D-Ribose 5-phosphate + D-xylulose 5-phosphate(2-) <-> Glyceraldehyde 3-phosphate + Sedoheptulose 7-phosphate  (cytosol)
   Genes: BN3789_RS11855 or BN3789_RS11850

7. ATPSedoheptulose 7-phosphate 1-phosphotransferase, EC 2.7.1.11
   ATP + Sedoheptulose 7-phosphate -> ADP + H+ + Sedoheptulose 1,7-bisphosphate  (cytosol)
   Genes: BN3789_RS08570

8. Gluconate dehydratase, EC 4.2.1.39
   D-gluconate -> 2-Dehydro-3-deoxy-D-gluconate + H2O  (cytosol)
   Genes: BN3789_RS02935

9. Ribokinase, EC 2.7.1.15
   ATP + D-ribose -> ADP + H+ + alpha-D-Ribose 5-phosphate  (cytosol)
   Genes: BN3789_RS03050

10. Phosphoribosylpyrophosphate Synthetase, EC 2.7.6.1
   ATP + alpha-D-Ribose 5-phosphate <-> AMP + H+ + 5-Phospho-alpha-D-ribose 1-diphosphate  (cytosol)
   Genes: BN3789_RS04200

11. Ribose-5-Phosphate Isomerase, EC 5.3.1.6
   alpha-D-Ribose 5-phosphate <-> D-ribulose 5-phosphate(2-)  (cytosol)
   Genes: BN3789_RS05015

12. Ribulose 5-Phosphate 3-Epimerase, EC 5.1.3.1
   D-ribulose 5-phosphate(2-) <-> D-xylulose 5-phosphate(2-)  (cytosol)
   Genes: BN3789_RS06915

13. D-Xylulose 5-phosphate D-glyceraldehyde-3-phosphate-lyase, EC 4.1.2.22
   phosphate + D-xylulose 5-phosphate(2-) -> Acetyl phosphate + Glyceraldehyde 3-phosphate + H2O  (cytosol)
   Genes: BN3789_RS05695

14. D-Ribulokinase, EC 2.7.1.47
   ATP + D-ribulose -> ADP + H+ + D-ribulose 5-phosphate(2-)  (cytosol)
   Genes: BN3789_RS01670

15. L-ribulokinase (L-ribulose), EC 2.7.1.16
   ATP + L-Ribulose -> ADP + H+ + L-Ribulose 5-phosphate  (cytosol)
   Genes: BN3789_RS01670